One subsystem of KBase model GCF_000180175.2, a genome-scale metabolic model of Plautia stali symbiont: 22 reactions and 17 genes.
The model file names no subsystems; reactions are grouped by the subsystem or pathway that their identifiers have in BiGG, VMH, KEGG or MetaCyc, so a group may be only a fragment of its pathway.

- L-Glutamate5-semialdehyde -> H2O + H+ + 1-Pyrroline-5-carboxylate in the cytosol. L-glutamate 5-semialdehyde dehydratase (spontaneous), no gene assigned. KEGG R03314.
- FAD + L-Proline <-> FADH2 + 1-Pyrroline-5-carboxylate in the cytosol. Proline dehydrogenase (EC 1.5.99.8), encoded by EO5_RS13425.
- NADP + L-Proline <-> NADPH + 2 H+ + 1-Pyrroline-5-carboxylate in the cytosol. L-Proline:NADP+ 5-oxidoreductase (EC 1.5.1.2), encoded by EO5_RS14985. KEGG R01251.
- NAD + L-Proline <-> NADH + 2 H+ + 1-Pyrroline-5-carboxylate in the cytosol. L-Proline:NAD+ 5-oxidoreductase (EC 1.5.1.2), encoded by EO5_RS14985. KEGG R01248.
- Acetyl-CoA + Spermidine -> CoA + H+ + N8-Acetylspermidine in the cytosol. Spermidine acetyltransferase (N8) (EC 2.3.1.57), encoded by EO5_RS13040.
- 2-Oxoglutarate + N-Acetylornithine <-> L-Glutamate + 2-Acetamido-5-oxopentanoate in the cytosol. N2-Acetyl-L-ornithine:2-oxoglutarate aminotransferase (EC 2.6.1.11), encoded by EO5_RS16175. KEGG R02283.
- 2-Oxoglutarate + N2-Succinyl-L-ornithine <-> L-Glutamate + N-Succinyl-L-glutamate 5-semialdehyde in the cytosol. N2-succinyl-L-ornithine:2-oxoglutarate 5-aminotransferase (EC 2.6.1.13, 2.6.1.81), encoded by EO5_RS04710. KEGG R04217.
- Acetyl-CoA + L-Glutamate -> CoA + H+ + N-Acetyl-L-glutamate in the cytosol. Acetyl-CoA:L-glutamate N-acetyltransferase (EC 2.3.1.1), encoded by EO5_RS18200. KEGG R00259.
- ATP + N-Acetyl-L-glutamate <-> ADP + n-acetylglutamyl-phosphate in the cytosol. ATP:N-acetyl-L-glutamate 5-phosphotransferase (EC 2.7.2.8), encoded by EO5_RS12280. KEGG R02649.
- NADPH + H+ + n-acetylglutamyl-phosphate -> NADP + Phosphate + 2-Acetamido-5-oxopentanoate in the cytosol. N-acetyl-L-glutamate-5-semialdehyde:NADP+ 5-oxidoreductase (phosphrylating) (EC 1.2.1.38), encoded by EO5_RS12275. KEGG R03443.
- H2O + N-Succinyl-L-glutamate <-> L-Glutamate + Succinate in the cytosol. N-succinyl-L-glutamate amidohydrolase (EC 3.5.1.96), encoded by EO5_RS04730. KEGG R00411.
- H2O + NAD + N-Succinyl-L-glutamate 5-semialdehyde -> NADH + 2 H+ + N-Succinyl-L-glutamate in the cytosol. N-succinyl-L-glutamate 5-semialdehyde:NAD+ oxidoreductase (EC 1.2.1.-, 1.2.1.71), encoded by EO5_RS04720. KEGG R05049.
- L-Arginine + Succinyl-CoA -> CoA + H+ + N2-Succinyl-L-arginine in the cytosol. succinyl-CoA:L-arginine N2-succinyltransferase (EC 2.3.1.109), encoded by EO5_RS04715. KEGG R00832.
- 2 H2O + 2 H+ + N2-Succinyl-L-arginine -> CO2 + 2 NH3 + N2-Succinyl-L-ornithine in the cytosol. N2-succinyl-L-arginine iminohydrolase (decarboxylating) (EC 2.6.1.69, 3.5.3.23), encoded by EO5_RS04725. KEGG R04189.
- H2O + N-Acetylornithine <-> Acetate + Ornithine in the cytosol. N2-Acetyl-L-ornithine amidohydrolase (EC 3.5.1.14, 3.5.1.16), encoded by EO5_RS12270 and EO5_RS09730. KEGG R00669.
- Ornithine + Carbamoylphosphate -> Phosphate + H+ + Citrulline in the cytosol. Carbamoyl-phosphate:L-ornithine carbamoyltransferase (EC 2.1.3.3), encoded by EO5_RS07345. KEGG R01398.
- Ornithine + H+ -> CO2 + Putrescine in the cytosol. L-ornithine carboxy-lyase (putrescine-forming) (EC 4.1.1.17), no gene assigned. KEGG R00670.
- FAD + trans-4-Hydroxy-L-proline <-> FADH2 + 3-Hydroxy-L-1-pyrroline-5-carboxylate in the cytosol. trans-4-Hydroxy-L-proline:(acceptor) oxidoreductase (EC 1.5.-.-), encoded by EO5_RS13425. KEGG R03295.
- H2O + NADP + 4-Aminobutanal -> NADPH + 2 H+ + GABA in the cytosol. 4-Aminobutyraldehyde:NAD+ oxidoreductase (EC 1.2.1.3), encoded by EO5_RS18745. KEGG R01986.
- H2O + NAD + 4-Aminobutanal -> NADH + 2 H+ + GABA in the cytosol. 4-aminobutanal:NAD+ 1-oxidoreductase (EC 1.2.1.-, 1.2.1.19, 1.2.1.3), encoded by EO5_RS18745. KEGG R02549.
- H2O + NAD + L-Glutamate5-semialdehyde -> NADH + L-Glutamate + 2 H+ in the cytosol. L-Glutamate 5-semialdehyde:NAD+ oxidoreductase (EC 1.2.1.88, 1.5.1.12), encoded by EO5_RS13425. KEGG R00245.
- H2O + 3 H+ + Allophanate -> 2 CO2 + 2 NH3 in the cytosol. Urea-1-carboxylate amidohydrolase (EC 3.5.1.54), encoded by EO5_RS08410. KEGG R00005.

Subsystem: Arginine and proline metabolism